Cardiolipin Biosynthesis CL(i-14:0/16:0/17:0/i-18:0) (SMP0235673)

Organism: Homo sapiens
Category: Metabolite Pathway / Metabolic

Summary:
Cardiolipin (CL) is an important component of the inner mitochondrial membrane where it constitutes about 20% of the total lipid composition. It is essential for the optimal function of numerous enzymes that are involved in mitochondrial energy metabolism (Wikipedia). Cardiolipin biosynthesis occurs mainly in the mitochondria, but there also exists an alternative synthesis route for CDP-diacylglycerol that takes place in the endoplasmic reticulum. This second route may supplement this pathway. All membrane-localized enzymes are coloured dark green in the image. First, dihydroxyacetone phosphate (or glycerone phosphate) from glycolysis is used by the cytosolic enzyme glycerol-3-phosphate dehydrogenase [NAD(+)] to synthesize sn-glycerol 3-phosphate. Second, the mitochondrial outer membrane enzyme glycerol-3-phosphate acyltransferase esterifies an acyl-group to the sn-1 position of sn-glycerol 3-phosphate to form 1-acyl-sn-glycerol 3-phosphate (lysophosphatidic acid or LPA). Third, the enzyme 1-acyl-sn-glycerol-3-phosphate acyltransferase converts LPA into phosphatidic acid (PA or 1,2-diacyl-sn-glycerol 3-phosphate) by esterifying an acyl-group to the sn-2 position of the glycerol backbone. PA is then transferred to the inner mitochondrial membrane to continue cardiolipin synthesis. Fourth, magnesium-dependent phosphatidate cytidylyltransferase catalyzes the conversion of PA into CDP-diacylglycerol. Fifth, CDP-diacylglycerol--glycerol-3-phosphate 3-phosphatidyltransferase synthesizes phosphatidylglycerophosphate (PGP). Sixth, phosphatidylglycerophosphatase and protein-tyrosine phosphatase dephosphorylates PGP to form phosphatidylglycerol (PG). Last, cardiolipin synthase catalyzes the synthesis of cardiolipin by transferring a phosphatidyl group from a second CDP-diacylglycerol to PG. It requires a divalent metal cation cofactor.

Reactions among these elements:
1. Dihydroxyacetone phosphate + NADH => Glycerol 3-phosphate + NAD; enzyme: Glycerol-3-phosphate dehydrogenase [NAD(+)], cytoplasmic (GPD1)
2. Isotetradecanoyl-CoA + Glycerol 3-phosphate => Coenzyme A + LysoPA(i-14:0/0:0); enzyme: Glycerol-3-phosphate acyltransferase (GPAM)

Proteins:
Glycerol-3-phosphate dehydrogenase [NAD(+)], cytoplasmic (GPD1, P21695); 1-Acyl-sn-glycerol-3-phosphate acyltransferase epsilon (AGPAT5, Q9NUQ2); Phosphatidate cytidylyltransferase 2 (CDS2, O95674); CDP-diacylglycerol--glycerol-3-phosphate 3-phosphatidyltransferase, mitochondrial (PGS1, Q32NB8); Phosphatidylglycerophosphatase and protein-tyrosine phosphatase 1 (PTPMT1, Q8WUK0); Cardiolipin synthase (CRLS1, Q9UJA2); Glycerol-3-phosphate acyltransferase

Genes in the diagram:
GPAM

Metabolites:
Coenzyme A; Cytidine monophosphate; Cytidine triphosphate; Dihydroxyacetone phosphate; Glycerol 3-phosphate; Hydrogen Ion; Isotetradecanoyl-CoA; LysoPA(i-14:0/0:0); NAD; NADH; PG(16:0/16:0); Phosphate; Pyrophosphate; Water

References:
PMID 16678169, PMID 21173190, PMID 22409430, PMID 16460752, PMID 24549054, PMID 7772607, PMID 14702039, PMID 17974005